One subsystem of AGORA2 Streptococcus mutans 1SM1, a genome-scale metabolic model of Streptococcus mutans 1SM1, version 2.01: 6 reactions and 5 genes.

1. ATP:1D-Myo-Inositol-1, 3, 4, 6-Tetrakisphosphate 5-Phosphotransferase, EC 2.7.1.140
   ATP + myo-inositol 1,3,4,6-tetrakisphosphate(8-) => ADP + H+ + myo-inositol 1,3,4,5,6-pentakisphosphate(10-)  (cytosol)
   Genes: WP_002262465.1 or SMU21_RS02795

2. myo-Inositol-hexakisphosphate 6-phosphohydrolase
   H2O + myo-inositol hexakisphosphate(12-) <=> myo-inositol 1,3,4,5,6-pentakisphosphate(10-) + phosphate  (cytosol)
   Genes: SMU21_RS06560

3. Myo-Inositol 1-Phosphatase, EC 3.1.3.25
   H2O + 1D-myo-inositol 1-phosphate(2-) => myo-inositol + phosphate  (cytosol)
   Genes: SMU21_RS01085

4. Myo-Inositol 3-Phosphatase, EC 3.1.3.25
   H2O + 1D-myo-inositol 3-phosphate(2-) => myo-inositol + phosphate  (cytosol)
   Genes: SMU21_RS01085

5. Myo-Inositol 4-Phosphatase, EC 3.1.3.25
   H2O + 1D-myo-inositol 4-phosphate(2-) => myo-inositol + phosphate  (cytosol)
   Genes: SMU21_RS01085

6. ATP:1-phosphatidyl-1D-myo-inositol-4-phosphate 5-phosphotransferase
   ATP + 1-phosphatidyl-1D-myo-inositol 4-phosphate(3-) <=> ADP + H+ + phosphatidylinositol 4,5-bisphosphate  (cytosol)
   Genes: WP_002271970.1

Subsystem: Inositol phosphate metabolism